Reactions with no subsystem in Mus musculus (part 3 of 6)
Subsystem of Astrocyte with PAP GSMM (SchroederLabWSU/ecMMU1868-TPS), a genome-scale metabolic model of Mus musculus. It holds 2074 reactions and 1850 genes.

- prot_pool -> prot_A0A1Y7VK62 in the cytoplasm. usage_prot_A0A1Y7VK62, encoded by Acot4.
- prot_pool -> prot_A0A1Y7VKU2 in the cytoplasm. usage_prot_A0A1Y7VKU2, encoded by Mboat2.
- prot_pool -> prot_A0A1Y7VLG0 in the cytoplasm. usage_prot_A0A1Y7VLG0, encoded by Atp6v1c2.
- prot_pool -> prot_A0A1Y7VLL2 in the cytoplasm. usage_prot_A0A1Y7VLL2, encoded by Ltc4s.
- prot_pool -> prot_A0A1Y7VM38 in the cytoplasm. usage_prot_A0A1Y7VM38, encoded by Ndufs6.
- prot_pool -> prot_A0A1Y7VM65 in the cytoplasm. usage_prot_A0A1Y7VM65, encoded by Glrx.
- prot_pool -> prot_A0A1Y7VM88 in the cytoplasm. usage_prot_A0A1Y7VM88, encoded by Mtr.
- prot_pool -> prot_A0A1Y7VMZ4 in the cytoplasm. usage_prot_A0A1Y7VMZ4, encoded by Acot3.
- prot_pool -> prot_A0A1Y7VN44 in the cytoplasm. usage_prot_A0A1Y7VN44, encoded by Dlst.
- prot_pool -> prot_A0A1Y7VNR7 in the cytoplasm. usage_prot_A0A1Y7VNR7, encoded by Akr1c6.
- prot_pool -> prot_A0A217FL58 in the cytoplasm. usage_prot_A0A217FL58, encoded by Slc35d1.
- prot_pool -> prot_A0A286YCC5 in the cytoplasm. usage_prot_A0A286YCC5, encoded by Pcx.
- prot_pool -> prot_A0A286YCF3 in the cytoplasm. usage_prot_A0A286YCF3, encoded by Acsl5.
- prot_pool -> prot_A0A286YCG7 in the cytoplasm. usage_prot_A0A286YCG7, encoded by Slc34a1.
- prot_pool -> prot_A0A286YCQ9 in the cytoplasm. usage_prot_A0A286YCQ9, encoded by Mat1a.
- prot_pool -> prot_A0A286YCS4 in the cytoplasm. usage_prot_A0A286YCS4, encoded by Slc4a7.
- prot_pool -> prot_A0A286YD20 in the cytoplasm. usage_prot_A0A286YD20, encoded by Fdft1.
- prot_pool -> prot_A0A286YD38 in the cytoplasm. usage_prot_A0A286YD38, encoded by Adk.
- prot_pool -> prot_A0A286YD63 in the cytoplasm. usage_prot_A0A286YD63, encoded by Ptdss1.
- prot_pool -> prot_A0A286YDE3 in the cytoplasm. usage_prot_A0A286YDE3, encoded by Hmgcs1.
- prot_pool -> prot_A0A286YE36 in the cytoplasm. usage_prot_A0A286YE36, encoded by Nsd1.
- prot_pool -> prot_A0A2I3BPD4 in the cytoplasm. usage_prot_A0A2I3BPD4, encoded by Chat.
- prot_pool -> prot_A0A2I3BPD6 in the cytoplasm. usage_prot_A0A2I3BPD6, encoded by Adcy4.
- prot_pool -> prot_A0A2I3BPG4 in the cytoplasm. usage_prot_A0A2I3BPG4, encoded by Hlcs.
- prot_pool -> prot_A0A2I3BPY3 in the cytoplasm. usage_prot_A0A2I3BPY3, encoded by Dhrs4.
- prot_pool -> prot_A0A2I3BQ20 in the cytoplasm. usage_prot_A0A2I3BQ20, encoded by Adcy6.
- prot_pool -> prot_A0A2I3BQ43 in the cytoplasm. usage_prot_A0A2I3BQ43, encoded by Dgkh.
- prot_pool -> prot_A0A2I3BQ46 in the cytoplasm. usage_prot_A0A2I3BQ46, encoded by Adcy8.
- prot_pool -> prot_A0A2I3BQD9 in the cytoplasm. usage_prot_A0A2I3BQD9, encoded by Atp6v1c1.
- prot_pool -> prot_A0A2I3BQE3 in the cytoplasm. usage_prot_A0A2I3BQE3, encoded by Gnpnat1.
- prot_pool -> prot_A0A2I3BQF0 in the cytoplasm. usage_prot_A0A2I3BQF0, encoded by Spcs1.
- prot_pool -> prot_A0A2I3BQX8 in the cytoplasm. usage_prot_A0A2I3BQX8, encoded by Gmpr2.
- prot_pool -> prot_A0A2I3BRI4 in the cytoplasm. usage_prot_A0A2I3BRI4, encoded by Glt8d1.
- prot_pool -> prot_A0A2I3BRS0 in the cytoplasm. usage_prot_A0A2I3BRS0, encoded by Hacl1.
- prot_pool -> prot_A0A2K6EDK8 in the cytoplasm. usage_prot_A0A2K6EDK8, encoded by Dpep2.
- prot_pool -> prot_A0A2R8VHC9 in the cytoplasm. usage_prot_A0A2R8VHC9, encoded by Upp2.
- prot_pool -> prot_A0A2R8VHD3 in the cytoplasm. usage_prot_A0A2R8VHD3, encoded by Csad.
- prot_pool -> prot_A0A2R8VHK1 in the cytoplasm. usage_prot_A0A2R8VHK1, encoded by Cyc1.
- prot_pool -> prot_A0A2R8VHL2 in the cytoplasm. usage_prot_A0A2R8VHL2, encoded by Aqp5.
- prot_pool -> prot_A0A2R8VHM8 in the cytoplasm. usage_prot_A0A2R8VHM8, encoded by Aco2.
- prot_pool -> prot_A0A2R8VHP2 in the cytoplasm. usage_prot_A0A2R8VHP2, encoded by Naprt.
- prot_pool -> prot_A0A2R8VHQ0 in the cytoplasm. usage_prot_A0A2R8VHQ0, encoded by Tns2.
- prot_pool -> prot_A0A2R8VI36 in the cytoplasm. usage_prot_A0A2R8VI36, encoded by A4galt.
- prot_pool -> prot_A0A2R8VJX4 in the cytoplasm. usage_prot_A0A2R8VJX4, encoded by Alg10.
- prot_pool -> prot_A0A2R8W6J8 in the cytoplasm. usage_prot_A0A2R8W6J8, encoded by Pmm1.
- prot_pool -> prot_A0A338P676 in the cytoplasm. usage_prot_A0A338P676, encoded by Gart.
- prot_pool -> prot_A0A338P695 in the cytoplasm. usage_prot_A0A338P695, encoded by Smpd4.
- prot_pool -> prot_A0A338P6C7 in the cytoplasm. usage_prot_A0A338P6C7, encoded by Synj1.
- prot_pool -> prot_A0A338P6H0 in the cytoplasm. usage_prot_A0A338P6H0, encoded by St3gal6.
- prot_pool -> prot_A0A338P6R2 in the cytoplasm. usage_prot_A0A338P6R2, encoded by Bdh1.
- prot_pool -> prot_A0A338P6Z4 in the cytoplasm. usage_prot_A0A338P6Z4, encoded by Nit2.
- prot_pool -> prot_A0A338P797 in the cytoplasm. usage_prot_A0A338P797, encoded by Cbr3.
- prot_pool -> prot_A0A338P7A0 in the cytoplasm. usage_prot_A0A338P7A0, encoded by Ndufs4.
- prot_pool -> prot_A0A338P7G6 in the cytoplasm. usage_prot_A0A338P7G6, encoded by Gpx8.
- prot_pool -> prot_A0A3B2W441 in the cytoplasm. usage_prot_A0A3B2W441, encoded by Ndufa11.
- prot_pool -> prot_A0A3B2W7A8 in the cytoplasm. usage_prot_A0A3B2W7A8, encoded by Ralbp1.
- prot_pool -> prot_A0A3B2W7B3 in the cytoplasm. usage_prot_A0A3B2W7B3, encoded by Slc22a3.
- prot_pool -> prot_A0A3B2W7P2 in the cytoplasm. usage_prot_A0A3B2W7P2, encoded by Slc26a8.
- prot_pool -> prot_A0A3B2WB35 in the cytoplasm. usage_prot_A0A3B2WB35, encoded by Slc22a1.
- prot_pool -> prot_A0A3B2WBF0 in the cytoplasm. usage_prot_A0A3B2WBF0, encoded by Sod2.
- prot_pool -> prot_A0A3B2WBH6 in the cytoplasm. usage_prot_A0A3B2WBH6, encoded by Rhag.
- prot_pool -> prot_A0A3B2WD85 in the cytoplasm. usage_prot_A0A3B2WD85, encoded by Slc22a7.
- prot_pool -> prot_A0A3Q4EBW1 in the cytoplasm. usage_prot_A0A3Q4EBW1, encoded by Haao.
- prot_pool -> prot_A0A3Q4EC00 in the cytoplasm. usage_prot_A0A3Q4EC00, encoded by Eci1.
- prot_pool -> prot_A0A3Q4EC89 in the cytoplasm. usage_prot_A0A3Q4EC89, encoded by Cyp4f14.
- prot_pool -> prot_A0A3Q4EGC3 in the cytoplasm. usage_prot_A0A3Q4EGC3, encoded by Cdo1.
- prot_pool -> prot_A0A3Q4EI78 in the cytoplasm. usage_prot_A0A3Q4EI78, encoded by Aqp4.
- prot_pool -> prot_A0A3Q4L2Q9 in the cytoplasm. usage_prot_A0A3Q4L2Q9, encoded by Tpsb2.
- prot_pool -> prot_A0A494B8X7 in the cytoplasm. usage_prot_A0A494B8X7, encoded by Asah2.
- prot_pool -> prot_A0A494B906 in the cytoplasm. usage_prot_A0A494B906, encoded by Decr2.
- prot_pool -> prot_A0A494B914 in the cytoplasm. usage_prot_A0A494B914, encoded by Pnlip.
- prot_pool -> prot_A0A494B923 in the cytoplasm. usage_prot_A0A494B923, encoded by Papss2.
- prot_pool -> prot_A0A494B970 in the cytoplasm. usage_prot_A0A494B970, encoded by Glo1.
- prot_pool -> prot_A0A494B971 in the cytoplasm. usage_prot_A0A494B971, encoded by Cox8a.
- prot_pool -> prot_A0A494B978 in the cytoplasm. usage_prot_A0A494B978, encoded by B3gat3.
- prot_pool -> prot_A0A494B982 in the cytoplasm. usage_prot_A0A494B982, encoded by Gda.
- prot_pool -> prot_A0A494B9A0 in the cytoplasm. usage_prot_A0A494B9A0, encoded by Pank1.
- prot_pool -> prot_A0A494B9B0 in the cytoplasm. usage_prot_A0A494B9B0, encoded by Acy3.
- prot_pool -> prot_A0A494B9D4 in the cytoplasm. usage_prot_A0A494B9D4, encoded by Fth1.
- prot_pool -> prot_A0A494B9N2 in the cytoplasm. usage_prot_A0A494B9N2, encoded by Cyp17a1.
- prot_pool -> prot_A0A494B9P3 in the cytoplasm. usage_prot_A0A494B9P3, encoded by Rbp4.
- prot_pool -> prot_A0A494B9P5 in the cytoplasm. usage_prot_A0A494B9P5, encoded by Nme4.
- prot_pool -> prot_A0A494B9S3 in the cytoplasm. usage_prot_A0A494B9S3, encoded by Cndp2.
- prot_pool -> prot_A0A494B9U5 in the cytoplasm. usage_prot_A0A494B9U5, encoded by Pde9a.
- prot_pool -> prot_A0A494B9X2 in the cytoplasm. usage_prot_A0A494B9X2, encoded by Gnpda1.
- prot_pool -> prot_A0A494B9Y8 in the cytoplasm. usage_prot_A0A494B9Y8, encoded by Fech.
- prot_pool -> prot_A0A494B9Z8 in the cytoplasm. usage_prot_A0A494B9Z8, encoded by Atp8b1.
- prot_pool -> prot_A0A494BA32 in the cytoplasm. usage_prot_A0A494BA32, encoded by Gpam.
- prot_pool -> prot_A0A494BA77 in the cytoplasm. usage_prot_A0A494BA77, encoded by Sgms1.
- prot_pool -> prot_A0A494BAC3 in the cytoplasm. usage_prot_A0A494BAC3, encoded by Slc29a2.
- prot_pool -> prot_A0A494BAD7 in the cytoplasm. usage_prot_A0A494BAD7, encoded by Fads1.
- prot_pool -> prot_A0A494BAE0 in the cytoplasm. usage_prot_A0A494BAE0, encoded by Cyp4f39.
- prot_pool -> prot_A0A494BAI0 in the cytoplasm. usage_prot_A0A494BAI0, encoded by Slc4a9.
- prot_pool -> prot_A0A494BAL1 in the cytoplasm. usage_prot_A0A494BAL1, encoded by Slc23a1.
- prot_pool -> prot_A0A494BAL3 in the cytoplasm. usage_prot_A0A494BAL3, encoded by Slc14a2.
- prot_pool -> prot_A0A494BAN2 in the cytoplasm. usage_prot_A0A494BAN2, encoded by Nt5c2.
- prot_pool -> prot_A0A494BAP5 in the cytoplasm. usage_prot_A0A494BAP5, encoded by Atp6v0e.
- prot_pool -> prot_A0A494BAT3 in the cytoplasm. usage_prot_A0A494BAT3, encoded by Sec11c.
- prot_pool -> prot_A0A494BB38 in the cytoplasm. usage_prot_A0A494BB38, encoded by Ptgr3.
- prot_pool -> prot_A0A494BB96 in the cytoplasm. usage_prot_A0A494BB96, encoded by Tkfc.
- prot_pool -> prot_A0A494BB97 in the cytoplasm. usage_prot_A0A494BB97, encoded by Cbs.
- prot_pool -> prot_A0A494BBH6 in the cytoplasm. usage_prot_A0A494BBH6, encoded by Carns1.
- prot_pool -> prot_A0A494BBJ1 in the cytoplasm. usage_prot_A0A494BBJ1, encoded by Tm7sf2.
- prot_pool -> prot_A0A494BBQ4 in the cytoplasm. usage_prot_A0A494BBQ4, encoded by Pi4k2a.
- prot_pool -> prot_A0A498WFQ4 in the cytoplasm. usage_prot_A0A498WFQ4, encoded by Elovl3.
- prot_pool -> prot_A0A498WGT1 in the cytoplasm. usage_prot_A0A498WGT1, encoded by Nmrk1.
- prot_pool -> prot_A0A5F8MPK9 in the cytoplasm. usage_prot_A0A5F8MPK9, encoded by Sacm1l.
- prot_pool -> prot_A0A5F8MPN8 in the cytoplasm. usage_prot_A0A5F8MPN8, encoded by Mdh1.
- prot_pool -> prot_A0A5F8MPS1 in the cytoplasm. usage_prot_A0A5F8MPS1, encoded by Plppr5.
- prot_pool -> prot_A0A5F8MPS7 in the cytoplasm. usage_prot_A0A5F8MPS7, encoded by Acp2.
- prot_pool -> prot_A0A5H1ZRL6 in the cytoplasm. usage_prot_A0A5H1ZRL6, encoded by Slc2a9.
- prot_pool -> prot_A0A668KM61 in the cytoplasm. usage_prot_A0A668KM61, encoded by Slc4a4.
- prot_pool -> prot_A0A6I8MWV7 in the cytoplasm. usage_prot_A0A6I8MWV7, encoded by Enpp7.
- prot_pool -> prot_A0A6I8MWY4 in the cytoplasm. usage_prot_A0A6I8MWY4, encoded by Pik3c2b.
- prot_pool -> prot_A0A7G5X9Q6 in the cytoplasm. usage_prot_A0A7G5X9Q6, encoded by Ache.
- prot_pool -> prot_A0A8I4SZH4 in the cytoplasm. usage_prot_A0A8I4SZH4, encoded by Atp2b2.
- prot_pool -> prot_A0A8V5KH54 in the cytoplasm. usage_prot_A0A8V5KH54, encoded by Slc10a1.
- prot_pool -> prot_A0A8V5KX58 in the cytoplasm. usage_prot_A0A8V5KX58, encoded by Galt.
- prot_pool -> prot_A0A8Z1S5Q0 in the cytoplasm. usage_prot_A0A8Z1S5Q0, encoded by Dio2.
- prot_pool -> prot_A0A8Z1S8W2 in the cytoplasm. usage_prot_A0A8Z1S8W2, encoded by Renbp.
- prot_pool -> prot_A0AA74KTB8 in the cytoplasm. usage_prot_A0AA74KTB8, encoded by Ado.
- prot_pool -> prot_A0AAA9WWD8 in the cytoplasm. usage_prot_A0AAA9WWD8, encoded by Sts.
- prot_pool -> prot_A0AAQ4VMY7 in the cytoplasm. usage_prot_A0AAQ4VMY7, encoded by Dpysl2.
- prot_pool -> prot_A0ABA7IXD8 in the cytoplasm. usage_prot_A0ABA7IXD8, encoded by Neu3.
- prot_pool -> prot_A0JNU1 in the cytoplasm. usage_prot_A0JNU1, encoded by Slc22a29.
- prot_pool -> prot_A0JNU3 in the cytoplasm. usage_prot_A0JNU3, encoded by Aspg.
- prot_pool -> prot_A0PJG3 in the cytoplasm. usage_prot_A0PJG3, encoded by Pck2.
- prot_pool -> prot_A0ZNJ2 in the cytoplasm. usage_prot_A0ZNJ2, encoded by Hibadh.
- prot_pool -> prot_A1A4T4 in the cytoplasm. usage_prot_A1A4T4, encoded by Pik3r5.
- prot_pool -> prot_A1E2I1 in the cytoplasm. usage_prot_A1E2I1, encoded by St8sia1.
- prot_pool -> prot_A1ECK8 in the cytoplasm. usage_prot_A1ECK8, encoded by Ca9.
- prot_pool -> prot_A1L3S6 in the cytoplasm. usage_prot_A1L3S6, encoded by Cyp7a1.
- prot_pool -> prot_A1Y9I9 in the cytoplasm. usage_prot_A1Y9I9, encoded by Tomt.
- prot_pool -> prot_A1Z090 in the cytoplasm. usage_prot_A1Z090, encoded by Tpsab1.
- prot_pool -> prot_A2A464 in the cytoplasm. usage_prot_A2A464, encoded by Slc9a8.
- prot_pool -> prot_A2A4A6 in the cytoplasm. usage_prot_A2A4A6, encoded by Plcg1.
- prot_pool -> prot_A2A4I8 in the cytoplasm. usage_prot_A2A4I8, encoded by Aoc3.
- prot_pool -> prot_A2A4I9 in the cytoplasm. usage_prot_A2A4I9, encoded by Aoc2.
- prot_pool -> prot_A2A4V1 in the cytoplasm. usage_prot_A2A4V1, encoded by Slc2a10.
- prot_pool -> prot_A2A5J8 in the cytoplasm. usage_prot_A2A5J8, encoded by Ctsa.
- prot_pool -> prot_A2A615 in the cytoplasm. usage_prot_A2A615, encoded by B4galnt2.
- prot_pool -> prot_A2A6E7 in the cytoplasm. usage_prot_A2A6E7, encoded by Pnpo.
- prot_pool -> prot_A2A821 in the cytoplasm. usage_prot_A2A821, encoded by Azin2.
- prot_pool -> prot_A2A845 in the cytoplasm. usage_prot_A2A845, encoded by Mecr.
- prot_pool -> prot_A2A848 in the cytoplasm. usage_prot_A2A848, encoded by Acox1.
- prot_pool -> prot_A2A8E7 in the cytoplasm. usage_prot_A2A8E7, encoded by Cpt2.
- prot_pool -> prot_A2A8S8 in the cytoplasm. usage_prot_A2A8S8, encoded by Cyp4a31.
- prot_pool -> prot_A2A8T1 in the cytoplasm. usage_prot_A2A8T1, encoded by Cyp4a32.
- prot_pool -> prot_A2A9N8 in the cytoplasm. usage_prot_A2A9N8, encoded by Nadk.
- prot_pool -> prot_A2ABY3 in the cytoplasm. usage_prot_A2ABY3, encoded by Pcyt2.
- prot_pool -> prot_A2ABZ0 in the cytoplasm. usage_prot_A2ABZ0, encoded by Pycr1.
- prot_pool -> prot_A2AC16 in the cytoplasm. usage_prot_A2AC16, encoded by Dcxr.
- prot_pool -> prot_A2AC19 in the cytoplasm. usage_prot_A2AC19, encoded by Suv39h1.
- prot_pool -> prot_A2AC81 in the cytoplasm. usage_prot_A2AC81, encoded by Sms.
- prot_pool -> prot_A2ADJ6 in the cytoplasm. usage_prot_A2ADJ6, encoded by Tyrp1.
- prot_pool -> prot_A2AEQ5 in the cytoplasm. usage_prot_A2AEQ5, encoded by Ctps2.
- prot_pool -> prot_A2AFL3 in the cytoplasm. usage_prot_A2AFL3, encoded by Gaa.
- prot_pool -> prot_A2AFM0 in the cytoplasm. usage_prot_A2AFM0, encoded by Alas2.
- prot_pool -> prot_A2AFM8 in the cytoplasm. usage_prot_A2AFM8, encoded by Pfkfb1.
- prot_pool -> prot_A2AFQ2 in the cytoplasm. usage_prot_A2AFQ2, encoded by Hsd17b10.
- prot_pool -> prot_A2AG36 in the cytoplasm. usage_prot_A2AG36, encoded by Pigo.
- prot_pool -> prot_A2AH52 in the cytoplasm. usage_prot_A2AH52, encoded by Sardh.
- prot_pool -> prot_A2AI62 in the cytoplasm. usage_prot_A2AI62, encoded by Heph.
- prot_pool -> prot_A2AIH5 in the cytoplasm. usage_prot_A2AIH5, encoded by Piga.
- prot_pool -> prot_A2AIW9 in the cytoplasm. usage_prot_A2AIW9, encoded by Pmpca.
- prot_pool -> prot_A2AKM2 in the cytoplasm. usage_prot_A2AKM2, encoded by Hacd4.
- prot_pool -> prot_A2ALL9 in the cytoplasm. usage_prot_A2ALL9, encoded by Atp2b3.
- prot_pool -> prot_A2AMD6 in the cytoplasm. usage_prot_A2AMD6, encoded by Gpcpd1.
- prot_pool -> prot_A2ANL1 in the cytoplasm. usage_prot_A2ANL1, encoded by Slc23a2.
- prot_pool -> prot_A2ANU2 in the cytoplasm. usage_prot_A2ANU2, encoded by Galnt12.
- prot_pool -> prot_A2AP18 in the cytoplasm. usage_prot_A2AP18, encoded by Plch2.
- prot_pool -> prot_A2AP31 in the cytoplasm. usage_prot_A2AP31, encoded by Ndufb6.
- prot_pool -> prot_A2APL5 in the cytoplasm. usage_prot_A2APL5, encoded by Slc1a2.
- prot_pool -> prot_A2AQ81 in the cytoplasm. usage_prot_A2AQ81, encoded by Hacd1.
- prot_pool -> prot_A2AQ92 in the cytoplasm. usage_prot_A2AQ92, encoded by Duox1.
- prot_pool -> prot_A2AQK4 in the cytoplasm. usage_prot_A2AQK4, encoded by Hnmt.
- prot_pool -> prot_A2AQN2 in the cytoplasm. usage_prot_A2AQN2, encoded by Ggt7.
- prot_pool -> prot_A2AQN9 in the cytoplasm. usage_prot_A2AQN9, encoded by Gss.
- prot_pool -> prot_A2AQR0 in the cytoplasm. usage_prot_A2AQR0, encoded by Gpd2.
- prot_pool -> prot_A2AQV2 in the cytoplasm. usage_prot_A2AQV2, encoded by Chst14.
- prot_pool -> prot_A2AQY9 in the cytoplasm. usage_prot_A2AQY9, encoded by Kyat1.
- prot_pool -> prot_A2AR27 in the cytoplasm. usage_prot_A2AR27, encoded by Slc2a6.
- prot_pool -> prot_A2ARF5 in the cytoplasm. usage_prot_A2ARF5, encoded by Ak4.
- prot_pool -> prot_A2ARP5 in the cytoplasm. usage_prot_A2ARP5, encoded by Ckmt1.
- prot_pool -> prot_A2ASB7 in the cytoplasm. usage_prot_A2ASB7, encoded by Blvra.
- prot_pool -> prot_A2ATT5 in the cytoplasm. usage_prot_A2ATT5, encoded by Nudt5.
- prot_pool -> prot_A2AWH7 in the cytoplasm. usage_prot_A2AWH7, encoded by Pdhx.
- prot_pool -> prot_A2BDV6 in the cytoplasm. usage_prot_A2BDV6, encoded by Gla.
- prot_pool -> prot_A2BDX2 in the cytoplasm. usage_prot_A2BDX2, encoded by Dpm1.
- prot_pool -> prot_A2BES2 in the cytoplasm. usage_prot_A2BES2, encoded by Sat1.
- prot_pool -> prot_A2CEK3 in the cytoplasm. usage_prot_A2CEK3, encoded by Pgm2.
- prot_pool -> prot_A2CF85 in the cytoplasm. usage_prot_A2CF85, encoded by Alox12.
- prot_pool -> prot_A2CF88 in the cytoplasm. usage_prot_A2CF88, encoded by Alox15.
- prot_pool -> prot_A2CG77 in the cytoplasm. usage_prot_A2CG77, encoded by Ehmt2.
- prot_pool -> prot_A2IQH4 in the cytoplasm. usage_prot_A2IQH4, encoded by Gcnt2.
- prot_pool -> prot_A2RRI8 in the cytoplasm. usage_prot_A2RRI8, encoded by Galnt13.
- prot_pool -> prot_A2RSC2 in the cytoplasm. usage_prot_A2RSC2, encoded by Acot12.
- prot_pool -> prot_A2RSV8 in the cytoplasm. usage_prot_A2RSV8, encoded by Cox4i1.
- prot_pool -> prot_A2RSW6 in the cytoplasm. usage_prot_A2RSW6, encoded by Amt.
- prot_pool -> prot_A3KFX0 in the cytoplasm. usage_prot_A3KFX0, encoded by Nt5c1a.
- prot_pool -> prot_A3KG36 in the cytoplasm. usage_prot_A3KG36, encoded by G6pdx.
- prot_pool -> prot_A3KGF7 in the cytoplasm. usage_prot_A3KGF7, encoded by Plcb2.
- prot_pool -> prot_A3KMF6 in the cytoplasm. usage_prot_A3KMF6, encoded by Slc2a13.
- prot_pool -> prot_A4QPC5 in the cytoplasm. usage_prot_A4QPC5, encoded by Cma1.
- prot_pool -> prot_A6H666 in the cytoplasm. usage_prot_A6H666, encoded by Cox8c.
- prot_pool -> prot_A6ZI44 in the cytoplasm. usage_prot_A6ZI44, encoded by Aldoa.
- prot_pool -> prot_A7DTG9 in the cytoplasm. usage_prot_A7DTG9, encoded by Ggt6.
- prot_pool -> prot_A7M7R7 in the cytoplasm. usage_prot_A7M7R7, encoded by Lpo.
- prot_pool -> prot_A7MCT6 in the cytoplasm. usage_prot_A7MCT6, encoded by Etnk2.
- prot_pool -> prot_A7MCU9 in the cytoplasm. usage_prot_A7MCU9, encoded by Pklr.
- prot_pool -> prot_A7VL18 in the cytoplasm. usage_prot_A7VL18, encoded by Aldh9a1.
- prot_pool -> prot_A8ASF5 in the cytoplasm. usage_prot_A8ASF5, encoded by Cpt1a.
- prot_pool -> prot_A8VP81 in the cytoplasm. usage_prot_A8VP81, encoded by Slc29a1.
- prot_pool -> prot_B0LAA8 in the cytoplasm. usage_prot_B0LAA8, encoded by Nme2.
- prot_pool -> prot_B0LAA9 in the cytoplasm. usage_prot_B0LAA9, encoded by Pgk1.
- prot_pool -> prot_B0LAB6 in the cytoplasm. usage_prot_B0LAB6, encoded by Atp1b1.
- prot_pool -> prot_B0LAC5 in the cytoplasm. usage_prot_B0LAC5, encoded by Atic.
- prot_pool -> prot_B0LAC8 in the cytoplasm. usage_prot_B0LAC8, encoded by Atp6v1b2.
- prot_pool -> prot_B0LAE5 in the cytoplasm. usage_prot_B0LAE5, encoded by Uggt1.
- prot_pool -> prot_B0QZL2 in the cytoplasm. usage_prot_B0QZL2, encoded by Nmnat1.
- prot_pool -> prot_B0QZL5 in the cytoplasm. usage_prot_B0QZL5, encoded by Pik3cd.
- prot_pool -> prot_B0QZP3 in the cytoplasm. usage_prot_B0QZP3, encoded by Aspa.
- prot_pool -> prot_B0R075 in the cytoplasm. usage_prot_B0R075, encoded by Grhpr.
- prot_pool -> prot_B0R0E7 in the cytoplasm. usage_prot_B0R0E7, encoded by Ppip5k1.
- prot_pool -> prot_B0V2H4 in the cytoplasm. usage_prot_B0V2H4, encoded by Atp6v1g2.
- prot_pool -> prot_B0V2Q7 in the cytoplasm. usage_prot_B0V2Q7, encoded by Lclat1.
- prot_pool -> prot_B1AC39 in the cytoplasm. usage_prot_B1AC39, encoded by Ido2.
- prot_pool -> prot_B1AQL0 in the cytoplasm. usage_prot_B1AQL0, encoded by Afmid.
- prot_pool -> prot_B1AR28 in the cytoplasm. usage_prot_B1AR28, encoded by Acadvl.
- prot_pool -> prot_B1ARG5 in the cytoplasm. usage_prot_B1ARG5, encoded by Acsl6.
- prot_pool -> prot_B1ARR4 in the cytoplasm. usage_prot_B1ARR4, encoded by Ca6.
- prot_pool -> prot_B1ARS9 in the cytoplasm. usage_prot_B1ARS9, encoded by Dhrs3.
- prot_pool -> prot_B1ARZ3 in the cytoplasm. usage_prot_B1ARZ3, encoded by Slc2a7.
- prot_pool -> prot_B1ASJ2 in the cytoplasm. usage_prot_B1ASJ2, encoded by B4galt2.
- prot_pool -> prot_B1ASX6 in the cytoplasm. usage_prot_B1ASX6, encoded by Alox8.
- prot_pool -> prot_B1ATI0 in the cytoplasm. usage_prot_B1ATI0, encoded by Aldh3a2.
- prot_pool -> prot_B1AV53 in the cytoplasm. usage_prot_B1AV53, encoded by Gale.
- prot_pool -> prot_B1AVZ0 in the cytoplasm. usage_prot_B1AVZ0, encoded by Uprt.
- prot_pool -> prot_B1AWC2 in the cytoplasm. usage_prot_B1AWC2, encoded by Atp6v0d2.
- prot_pool -> prot_B1AWD1 in the cytoplasm. usage_prot_B1AWD1, encoded by Pde4b.
- prot_pool -> prot_B1AWI3 in the cytoplasm. usage_prot_B1AWI3, encoded by Gba2.
- prot_pool -> prot_B1AWI7 in the cytoplasm. usage_prot_B1AWI7, encoded by Npr2.
- prot_pool -> prot_B1AWV9 in the cytoplasm. usage_prot_B1AWV9, encoded by Slc4a10.
- prot_pool -> prot_B1B0P8 in the cytoplasm. usage_prot_B1B0P8, encoded by Ppt1.
- prot_pool -> prot_B2LHN0 in the cytoplasm. usage_prot_B2LHN0, encoded by Slc6a8.
- prot_pool -> prot_B2LYU5 in the cytoplasm. usage_prot_B2LYU5, encoded by Pde10a.
- prot_pool -> prot_B2RPX8 in the cytoplasm. usage_prot_B2RPX8, encoded by Rhcg.
- prot_pool -> prot_B2RQI4 in the cytoplasm. usage_prot_B2RQI4, encoded by Slc24a4.
- prot_pool -> prot_B2RQW9 in the cytoplasm. usage_prot_B2RQW9, encoded by Cpa5.
- prot_pool -> prot_B2RR84 in the cytoplasm. usage_prot_B2RR84, encoded by Pde3a.
- prot_pool -> prot_B2RRB2 in the cytoplasm. usage_prot_B2RRB2, encoded by Slc2a12.
- prot_pool -> prot_B2RRH9 in the cytoplasm. usage_prot_B2RRH9, encoded by Gmps.
- prot_pool -> prot_B2RRR9 in the cytoplasm. usage_prot_B2RRR9, encoded by Pofut4.
- prot_pool -> prot_B2RS41 in the cytoplasm. usage_prot_B2RS41, encoded by Aldh5a1.
- prot_pool -> prot_B2RS82 in the cytoplasm. usage_prot_B2RS82, encoded by Chit1.
- prot_pool -> prot_B2RSR0 in the cytoplasm. usage_prot_B2RSR0, encoded by Cyp4v3.
- prot_pool -> prot_B2RT14 in the cytoplasm. usage_prot_B2RT14, encoded by Ugt1a5.
- prot_pool -> prot_B2RTE4 in the cytoplasm. usage_prot_B2RTE4, encoded by Acot6.
- prot_pool -> prot_B2RUR5 in the cytoplasm. usage_prot_B2RUR5, encoded by Lrat.
- prot_pool -> prot_B2RVP1 in the cytoplasm. usage_prot_B2RVP1, encoded by Cybrd1.
- prot_pool -> prot_B2RWQ7 in the cytoplasm. usage_prot_B2RWQ7, encoded by Arsb.
- prot_pool -> prot_B2RXA1 in the cytoplasm. usage_prot_B2RXA1, encoded by Plcxd2.
- prot_pool -> prot_B2RXC2 in the cytoplasm. usage_prot_B2RXC2, encoded by Itpkb.
- prot_pool -> prot_B2RXE2 in the cytoplasm. usage_prot_B2RXE2, encoded by Slc9a5.
- prot_pool -> prot_B2RXP3 in the cytoplasm. usage_prot_B2RXP3, encoded by Setdb2.
- prot_pool -> prot_B2RXV4 in the cytoplasm. usage_prot_B2RXV4, encoded by Flvcr1.
- prot_pool -> prot_B2RXY7 in the cytoplasm. usage_prot_B2RXY7, encoded by Cbr1.
- prot_pool -> prot_B2RY43 in the cytoplasm. usage_prot_B2RY43, encoded by Cyp4f40.
- prot_pool -> prot_B3RFM9 in the cytoplasm. usage_prot_B3RFM9, encoded by Pde6g.
- prot_pool -> prot_B4YB29 in the cytoplasm. usage_prot_B4YB29, encoded by Hk1.
- prot_pool -> prot_B6CI26 in the cytoplasm. usage_prot_B6CI26, encoded by Slc25a21.
- prot_pool -> prot_B6VGH4 in the cytoplasm. usage_prot_B6VGH4, encoded by Cyp1a2.
- prot_pool -> prot_B7TVI1 in the cytoplasm. usage_prot_B7TVI1, encoded by Rhbg.
- prot_pool -> prot_B7XGA6 in the cytoplasm. usage_prot_B7XGA6, encoded by Alpl.
- prot_pool -> prot_B7ZMT9 in the cytoplasm. usage_prot_B7ZMT9, encoded by Chst11.
- prot_pool -> prot_B7ZN13 in the cytoplasm. usage_prot_B7ZN13, encoded by Aldh3a1.
- prot_pool -> prot_B7ZNZ7 in the cytoplasm. usage_prot_B7ZNZ7, encoded by Hcst.
- prot_pool -> prot_B7ZP03 in the cytoplasm. usage_prot_B7ZP03, encoded by Ugt2b36.
- prot_pool -> prot_B7ZP16 in the cytoplasm. usage_prot_B7ZP16, encoded by Agxt2.
- prot_pool -> prot_B8JJA9 in the cytoplasm. usage_prot_B8JJA9, encoded by Cox7c.
- prot_pool -> prot_B8JJF6 in the cytoplasm. usage_prot_B8JJF6, encoded by Mtmr2.
- prot_pool -> prot_B8JK56 in the cytoplasm. usage_prot_B8JK56, encoded by Adcy3.
- prot_pool -> prot_B8JK66 in the cytoplasm. usage_prot_B8JK66, encoded by Pigp.
- prot_pool -> prot_B9EJ03 in the cytoplasm. usage_prot_B9EJ03, encoded by Slc5a12.
- prot_pool -> prot_B9EKS7 in the cytoplasm. usage_prot_B9EKS7, encoded by Pgs1.
- prot_pool -> prot_C0J8I2 in the cytoplasm. usage_prot_C0J8I2, encoded by St6galnac2.
- prot_pool -> prot_C1PHX7 in the cytoplasm. usage_prot_C1PHX7, encoded by Slc28a2.
- prot_pool -> prot_C3UPC8 in the cytoplasm. usage_prot_C3UPC8, encoded by Cyp19a1.
- prot_pool -> prot_C5NSA7 in the cytoplasm. usage_prot_C5NSA7, encoded by Tdo2.
- prot_pool -> prot_C5NTX9 in the cytoplasm. usage_prot_C5NTX9, encoded by Neu4.
- prot_pool -> prot_C6EQH3 in the cytoplasm. usage_prot_C6EQH3, encoded by Suclg2.
- prot_pool -> prot_C7ECU2 in the cytoplasm. usage_prot_C7ECU2, encoded by Ace2.
- Glycine [synaptic cleft] + Sodium [synaptic cleft] + 7.83735 prot_C7ECU2 [cytoplasm] + 5.26246 prot_Q3TRY2 [cytoplasm] -> Glycine [perisynaptic astrocytic process] + Sodium [perisynaptic astrocytic process]. Glycine transport, pap, encoded by Slc6a19 and Ace2.
- Glycine [perisynaptic astrocytic process] -> Glycine [cytoplasm]. Glycine transport, cytosol, no gene assigned.
- Glycine [cytoplasm] -> Glycine [perisynaptic astrocytic process]. Glycine transport, cytosol (reversible), no gene assigned.
- prot_pool -> prot_C9K102 in the cytoplasm. usage_prot_C9K102, encoded by Ptpdc1.
- prot_pool -> prot_D3YTM0 in the cytoplasm. usage_prot_D3YTM0, encoded by Cers2.
- prot_pool -> prot_D3YTQ8 in the cytoplasm. usage_prot_D3YTQ8, encoded by Ndufa5.
- prot_pool -> prot_D3YTS1 in the cytoplasm. usage_prot_D3YTS1, encoded by Sec11a.
- prot_pool -> prot_D3YTS9 in the cytoplasm. usage_prot_D3YTS9, encoded by Acp4.
- prot_pool -> prot_D3YTU8 in the cytoplasm. usage_prot_D3YTU8, encoded by Acer3.
- prot_pool -> prot_D3YU63 in the cytoplasm. usage_prot_D3YU63, encoded by Enpp6.
- prot_pool -> prot_D3YUC2 in the cytoplasm. usage_prot_D3YUC2, encoded by Galnt11.
- prot_pool -> prot_D3YUC4 in the cytoplasm. usage_prot_D3YUC4, encoded by Slco3a1.
- prot_pool -> prot_D3YUK4 in the cytoplasm. usage_prot_D3YUK4, encoded by Ndufb10.
- prot_pool -> prot_D3YUM1 in the cytoplasm. usage_prot_D3YUM1, encoded by Ndufv1.
- prot_pool -> prot_D3YUS7 in the cytoplasm. usage_prot_D3YUS7, encoded by Haghl.
- prot_pool -> prot_D3YUT4 in the cytoplasm. usage_prot_D3YUT4, encoded by Pxylp1.
- prot_pool -> prot_D3YUX8 in the cytoplasm. usage_prot_D3YUX8, encoded by Hagh.
- prot_pool -> prot_D3YUY0 in the cytoplasm. usage_prot_D3YUY0, encoded by Chst12.
- prot_pool -> prot_D3YUY3 in the cytoplasm. usage_prot_D3YUY3, encoded by Pip5k1a.
- prot_pool -> prot_D3YVC9 in the cytoplasm. usage_prot_D3YVC9, encoded by Slc25a16.
- prot_pool -> prot_D3YVG0 in the cytoplasm. usage_prot_D3YVG0, encoded by Slc4a5.
- prot_pool -> prot_D3YVP5 in the cytoplasm. usage_prot_D3YVP5, encoded by Gstm7.
- prot_pool -> prot_D3YVR7 in the cytoplasm. usage_prot_D3YVR7, encoded by Ldhc.
- prot_pool -> prot_D3YVV6 in the cytoplasm. usage_prot_D3YVV6, encoded by Hs3st4.
- prot_pool -> prot_D3YVX1 in the cytoplasm. usage_prot_D3YVX1, encoded by Ggt1.
- prot_pool -> prot_D3YVY7 in the cytoplasm. usage_prot_D3YVY7, encoded by Hyal3.
- prot_pool -> prot_D3YW46 in the cytoplasm. usage_prot_D3YW46, encoded by Slc5a11.
- prot_pool -> prot_D3YW64 in the cytoplasm. usage_prot_D3YW64, encoded by Mogat1.
- prot_pool -> prot_D3YWG0 in the cytoplasm. usage_prot_D3YWG0, encoded by Rdh5.
- prot_pool -> prot_D3YWY6 in the cytoplasm. usage_prot_D3YWY6, encoded by Mpc1.
- prot_pool -> prot_D3YX59 in the cytoplasm. usage_prot_D3YX59, encoded by Nnmt.
- prot_pool -> prot_D3YX76 in the cytoplasm. usage_prot_D3YX76, encoded by Gstm2.
- prot_pool -> prot_D3YX99 in the cytoplasm. usage_prot_D3YX99, encoded by Ndufb5.
- prot_pool -> prot_D3YXG2 in the cytoplasm. usage_prot_D3YXG2, encoded by Nagk.
- prot_pool -> prot_D3YXP6 in the cytoplasm. usage_prot_D3YXP6, encoded by Pmvk.
- prot_pool -> prot_D3YXV1 in the cytoplasm. usage_prot_D3YXV1, encoded by Ido1.
- prot_pool -> prot_D3YY13 in the cytoplasm. usage_prot_D3YY13, encoded by Sgpl1.
- prot_pool -> prot_D3YY32 in the cytoplasm. usage_prot_D3YY32, encoded by B3gat2.
- prot_pool -> prot_D3YY41 in the cytoplasm. usage_prot_D3YY41, encoded by Pik3ca.
- prot_pool -> prot_D3YY51 in the cytoplasm. usage_prot_D3YY51, encoded by Slc1a3.
- prot_pool -> prot_D3YYC3 in the cytoplasm. usage_prot_D3YYC3, encoded by Setdb1.
- prot_pool -> prot_D3YYE0 in the cytoplasm. usage_prot_D3YYE0, encoded by Gfpt1.
- prot_pool -> prot_D3YYN7 in the cytoplasm. usage_prot_D3YYN7, encoded by Atp1a2.
- prot_pool -> prot_D3YYQ4 in the cytoplasm. usage_prot_D3YYQ4, encoded by Ca1.
- prot_pool -> prot_D3YYZ0 in the cytoplasm. usage_prot_D3YYZ0, encoded by Cyp3a57.
- prot_pool -> prot_D3YZ23 in the cytoplasm. usage_prot_D3YZ23, encoded by Atp6v1a.
- prot_pool -> prot_D3YZ56 in the cytoplasm. usage_prot_D3YZ56, encoded by Acsbg1.
- prot_pool -> prot_D3YZ98 in the cytoplasm. usage_prot_D3YZ98, encoded by Pik3c3.
- prot_pool -> prot_D3YZE6 in the cytoplasm. usage_prot_D3YZE6, encoded by Ugt1a6a.
- prot_pool -> prot_D3YZG8 in the cytoplasm. usage_prot_D3YZG8, encoded by Mthfd2l.
- prot_pool -> prot_D3YZM3 in the cytoplasm. usage_prot_D3YZM3, encoded by Hs3st1.
- prot_pool -> prot_D3YZY5 in the cytoplasm. usage_prot_D3YZY5, encoded by Dhodh.
- prot_pool -> prot_D3Z065 in the cytoplasm. usage_prot_D3Z065, encoded by B4galt7.
- prot_pool -> prot_D3Z0B4 in the cytoplasm. usage_prot_D3Z0B4, encoded by Aldh18a1.
- prot_pool -> prot_D3Z0D8 in the cytoplasm. usage_prot_D3Z0D8, encoded by Rrm2.
- prot_pool -> prot_D3Z0F6 in the cytoplasm. usage_prot_D3Z0F6, encoded by Sdsl.
- prot_pool -> prot_D3Z0K2 in the cytoplasm. usage_prot_D3Z0K2, encoded by Nadsyn1.
- prot_pool -> prot_D3Z136 in the cytoplasm. usage_prot_D3Z136, encoded by Elovl5.
- prot_pool -> prot_D3Z197 in the cytoplasm. usage_prot_D3Z197, encoded by Nsd3.
- prot_pool -> prot_D3Z1A8 in the cytoplasm. usage_prot_D3Z1A8, encoded by Sdhc.
- prot_pool -> prot_D3Z1H8 in the cytoplasm. usage_prot_D3Z1H8, encoded by Gltp.
- prot_pool -> prot_D3Z1L8 in the cytoplasm. usage_prot_D3Z1L8, encoded by Gad1.
- prot_pool -> prot_D3Z1N8 in the cytoplasm. usage_prot_D3Z1N8, encoded by Pla2g1b.
- prot_pool -> prot_D3Z1U3 in the cytoplasm. usage_prot_D3Z1U3, encoded by Hpd.
- prot_pool -> prot_D3Z1W5 in the cytoplasm. usage_prot_D3Z1W5, encoded by Sult2a3.
- prot_pool -> prot_D3Z221 in the cytoplasm. usage_prot_D3Z221, encoded by Sds.
- prot_pool -> prot_D3Z254 in the cytoplasm. usage_prot_D3Z254, encoded by Cerk.
- prot_pool -> prot_D3Z2E4 in the cytoplasm. usage_prot_D3Z2E4, encoded by Hk3.
- prot_pool -> prot_D3Z2G1 in the cytoplasm. usage_prot_D3Z2G1, encoded by Pde4c.
- prot_pool -> prot_D3Z2P8 in the cytoplasm. usage_prot_D3Z2P8, encoded by Sult1a1.
- prot_pool -> prot_D3Z2Q0 in the cytoplasm. usage_prot_D3Z2Q0, encoded by Ahcyl1.
- prot_pool -> prot_D3Z2X5 in the cytoplasm. usage_prot_D3Z2X5, encoded by Pafah1b3.
- prot_pool -> prot_D3Z307 in the cytoplasm. usage_prot_D3Z307, encoded by Tat.
- prot_pool -> prot_D3Z3P9 in the cytoplasm. usage_prot_D3Z3P9, encoded by Inpp5j.
- prot_pool -> prot_D3Z3Q4 in the cytoplasm. usage_prot_D3Z3Q4, encoded by Pafah2.
- prot_pool -> prot_D3Z3V2 in the cytoplasm. usage_prot_D3Z3V2, encoded by St3gal2.
- prot_pool -> prot_D3Z3X1 in the cytoplasm. usage_prot_D3Z3X1, encoded by Hsd3b7.
- prot_pool -> prot_D3Z3Y1 in the cytoplasm. usage_prot_D3Z3Y1, encoded by Pigg.
- prot_pool -> prot_D3Z443 in the cytoplasm. usage_prot_D3Z443, encoded by Pdpr.
- prot_pool -> prot_D3Z4I4 in the cytoplasm. usage_prot_D3Z4I4, encoded by Acsl3.
- prot_pool -> prot_D3Z4J8 in the cytoplasm. usage_prot_D3Z4J8, encoded by Ca14.
- prot_pool -> prot_D3Z4X1 in the cytoplasm. usage_prot_D3Z4X1, encoded by Pgls.
- prot_pool -> prot_D3Z519 in the cytoplasm. usage_prot_D3Z519, encoded by Dgki.
- prot_pool -> prot_D3Z563 in the cytoplasm. usage_prot_D3Z563, encoded by Dbi.
- prot_pool -> prot_D3Z5N5 in the cytoplasm. usage_prot_D3Z5N5, encoded by Pikfyve.
- prot_pool -> prot_D3Z670 in the cytoplasm. usage_prot_D3Z670, encoded by Ndufa3.
- prot_pool -> prot_D3Z6C4 in the cytoplasm. usage_prot_D3Z6C4, encoded by Cbr4.
- prot_pool -> prot_D3Z6E3 in the cytoplasm. usage_prot_D3Z6E3, encoded by Chst13.
- prot_pool -> prot_D3Z6H8 in the cytoplasm. usage_prot_D3Z6H8, encoded by Amd2.
- prot_pool -> prot_D3Z6M7 in the cytoplasm. usage_prot_D3Z6M7, encoded by Sult2a4.
- prot_pool -> prot_D3Z707 in the cytoplasm. usage_prot_D3Z707, encoded by Cyp3a25.
- prot_pool -> prot_D3Z7E7 in the cytoplasm. usage_prot_D3Z7E7, encoded by Tmem91.
- prot_pool -> prot_D3Z7F1 in the cytoplasm. usage_prot_D3Z7F1, encoded by Cyp2s1.
- prot_pool -> prot_D3Z7G0 in the cytoplasm. usage_prot_D3Z7G0, encoded by Ugt1a10.
- prot_pool -> prot_D3Z7K3 in the cytoplasm. usage_prot_D3Z7K3, encoded by Abhd5.
- prot_pool -> prot_D3Z7P3 in the cytoplasm. usage_prot_D3Z7P3, encoded by Gls.
- prot_pool -> prot_D6RCG2 in the cytoplasm. usage_prot_D6RCG2, encoded by Alg5.
- prot_pool -> prot_D6RCJ1 in the cytoplasm. usage_prot_D6RCJ1, encoded by Gnpda2.
- prot_pool -> prot_D6RE56 in the cytoplasm. usage_prot_D6RE56, encoded by Ext1.
- prot_pool -> prot_D6REV0 in the cytoplasm. usage_prot_D6REV0, encoded by Tktl1.
- prot_pool -> prot_D6RFA4 in the cytoplasm. usage_prot_D6RFA4, encoded by Chpf.
- prot_pool -> prot_D6RFA9 in the cytoplasm. usage_prot_D6RFA9, encoded by Entpd1.
- prot_pool -> prot_D6RFD3 in the cytoplasm. usage_prot_D6RFD3, encoded by P4ha3.
- prot_pool -> prot_D6RFN1 in the cytoplasm. usage_prot_D6RFN1, encoded by Tcirg1.
- prot_pool -> prot_D6RFQ4 in the cytoplasm. usage_prot_D6RFQ4, encoded by Rdh16.
- prot_pool -> prot_D6RFS6 in the cytoplasm. usage_prot_D6RFS6, encoded by Slc28a3.
- prot_pool -> prot_D6RG40 in the cytoplasm. usage_prot_D6RG40, encoded by Chka.
- prot_pool -> prot_D6RG57 in the cytoplasm. usage_prot_D6RG57, encoded by Coq6.
- prot_pool -> prot_D6RGM4 in the cytoplasm. usage_prot_D6RGM4, encoded by Smpd2.
- prot_pool -> prot_D6RH34 in the cytoplasm. usage_prot_D6RH34, encoded by Lpin2.
- prot_pool -> prot_D6RH77 in the cytoplasm. usage_prot_D6RH77, encoded by Pld1.
- prot_pool -> prot_D6RH94 in the cytoplasm. usage_prot_D6RH94, encoded by Ugt1a7c.
- prot_pool -> prot_D6RHN4 in the cytoplasm. usage_prot_D6RHN4, encoded by Pecr.
- prot_pool -> prot_D6RI51 in the cytoplasm. usage_prot_D6RI51, encoded by Treh.
- prot_pool -> prot_D6RI56 in the cytoplasm. usage_prot_D6RI56, encoded by Cpa6.
- prot_pool -> prot_D6RI88 in the cytoplasm. usage_prot_D6RI88, encoded by Gls2.
- prot_pool -> prot_D6RII8 in the cytoplasm. usage_prot_D6RII8, encoded by Atp11a.
- prot_pool -> prot_D6RIL5 in the cytoplasm. usage_prot_D6RIL5, encoded by Cmpk1.
- prot_pool -> prot_D6RJ25 in the cytoplasm. usage_prot_D6RJ25, encoded by Cyp2c66.
- prot_pool -> prot_D6RJ84 in the cytoplasm. usage_prot_D6RJ84, encoded by Uckl1.
- prot_pool -> prot_E0CX19 in the cytoplasm. usage_prot_E0CX19, encoded by Hibch.
- prot_pool -> prot_E0CX86 in the cytoplasm. usage_prot_E0CX86, encoded by Agl.
- prot_pool -> prot_E0CXK0 in the cytoplasm. usage_prot_E0CXK0, encoded by Impdh1.
- prot_pool -> prot_E0CXN5 in the cytoplasm. usage_prot_E0CXN5, encoded by Gpd1.
- prot_pool -> prot_E0CXP8 in the cytoplasm. usage_prot_E0CXP8, encoded by Acot11.
- prot_pool -> prot_E0CXQ9 in the cytoplasm. usage_prot_E0CXQ9, encoded by Aicda.
- prot_pool -> prot_E0CXV3 in the cytoplasm. usage_prot_E0CXV3, encoded by Adh1.
- prot_pool -> prot_E0CXW3 in the cytoplasm. usage_prot_E0CXW3, encoded by Dpm2.